# Fructose and mannose metabolism - Microbacterium sp. Nx66
KEGG pathway minx00051
Organism: Microbacterium sp. Nx66 (Prokaryotes > Bacteria > Actinomycetota > Microbacterium)
Derived from the reference map by orthology, which does not show that the pathway is active here.
Only part of this genome's gene assignments is listed here.
Class: Metabolism > Carbohydrate metabolism

Reactions:
  D-Mannose 6-phosphate <=> D-Mannose 1-phosphate (R01818, EC 5.4.2.8). Catalysed by phosphomannomutase: MICNX66_2286.
  D-Fructose 6-phosphate => D-Fructose 1,6-bisphosphate. ATP + D-Fructose 6-phosphate <=> ADP + D-Fructose 1,6-bisphosphate (R00756, EC 2.7.1.11). Catalysed by ATP-dependent phosphofructokinase / diphosphate-dependent phosphofructokinase: pfp (MICNX66_1416).
  D-Fructose 1,6-bisphosphate => D-Fructose 6-phosphate. D-Fructose 1,6-bisphosphate + H2O <=> D-Fructose 6-phosphate + Orthophosphate (R00762, EC 3.1.3.11). Catalysed by fructose-1,6-bisphosphatase II: glpX (MICNX66_1112).
  D-Fructose 6-phosphate <=> D-Fructose 1,6-bisphosphate. Diphosphate + D-Fructose 6-phosphate <=> Orthophosphate + D-Fructose 1,6-bisphosphate (R00764, EC 2.7.1.90). Catalysed by ATP-dependent phosphofructokinase / diphosphate-dependent phosphofructokinase: pfp.
  D-Glyceraldehyde 3-phosphate <=> Glycerone phosphate (R01015, EC 5.3.1.1). Catalysed by triosephosphate isomerase (TIM): tpiA (MICNX66_2048).
  D-Allose 6-phosphate <=> D-Allulose 6-phosphate (R09030, EC 5.3.1.6). Catalysed by ribose 5-phosphate isomerase B: rpiB (MICNX66_1639).
  L-Fucose => L-Fucono-1,5-lactone. L-Fucose + NAD+ <=> L-Fucono-1,5-lactone + NADH + H+ (R08926, EC 1.1.1.122). Catalysed by D-threo-aldose 1-dehydrogenase: fdh (MICNX66_3093), fdh (MICNX66_3120).
  alpha-L-Fucopyranose <=> beta-L-Fucopyranose (R10764, EC 5.1.3.29). Catalysed by L-fucose mutarotase: fucU (MICNX66_3119).
  D-Mannitol 1-phosphate <=> Mannitol. D-Mannitol 1-phosphate + H2O <=> Mannitol + Orthophosphate (R02167, EC 3.1.3.22). Catalysed by mannitol-1-/sugar-/sorbitol-6-phosphatase: hxpA (MICNX66_1010), yfbT (MICNX66_2897).
  Mannitol => D-Mannitol 1-phosphate. Protein N(pi)-phospho-L-histidine + Mannitol <=> Protein histidine + D-Mannitol 1-phosphate (R02704, EC 2.7.1.197). Catalysed by mannitol PTS system EIIA component: mtlF (MICNX66_2293); mannitol PTS system EIICBA or EIICB component: mtlA (MICNX66_2292).

Modules complete in this genome:
  GDP-Man biosynthesis, Fru-6P => GDP-Man (M01000)
